490.6 (emmamglass/Bacterial_Pathogens_GENRE_Database): Starch and sucrose metabolism
Organism: Neisseria sicca
15 reactions and 19 genes.
The model file names no subsystems; reactions are grouped by the subsystem or pathway that their identifiers have in BiGG, VMH, KEGG or MetaCyc, so a group may be only a fragment of its pathway.
Gene identifiers with a prefix, such as nsi:A6J88_00835, appear to be sequence matches in KEGG and can belong to other species.

1. beta-D-Glucose 1-phosphate 1,6-phosphomutase, EC 5.4.2.6
   beta-D-Glucose 1-phosphate ⇌ beta-D-Glucose 6-phosphate  (cytosol)
   Genes: nsi:A6J88_00835

2. UDP-glucose:glycogen 4-alpha-D-glucosyltransferase, EC 2.4.1.11, 2.4.1.12, 2.4.1.168
   UDP → UDP-glucose  (cytosol)
   Genes: fbt:D770_17665 or mmas:MYMAC_004506 or azr:CJ010_20070 or hda:BB347_08155 or rca:Rcas_3648

3. D-xylose xylohydrolase, EC 3.2.1.37
   H2O → beta-D-Xylose  (cytosol)
   Genes: bpro:PMF13cell1_01781 or byl:A4V09_02040 or pms:KNP414_01380

4. 1,4-alpha-D-Glucan:orthophosphate alpha-D-glucosyltransferase, EC 2.4.1.1
   Glucose-1-phosphate + Amylose ⇌ Phosphate + Starch  (cytosol)
   Genes: nsi:A6J88_10510 or nsi:A6J88_10505

5. D-Glucoside glucohydrolase, EC 3.2.1.21
   D-Glucoside + H2O ⇌ ROH + D-Glucose  (cytosol)
   Genes: lxy:O159_27230 or now:GBF35_11770

6. Cellobiose Glucohydrolase, EC 3.2.1.21
   CELB + H2O ⇌ 2 beta-D-Glucose  (cytosol)
   Genes: lxy:O159_27230 or now:GBF35_11770

7. 1,4-alpha-D-glucan glucohydrolase, EC 3.2.1.21, 3.2.1.3
   H2O → beta-D-Glucose  (cytosol)
   Genes: lxy:O159_27230 or now:GBF35_11770

8. Maltose-6'-phosphate 6-phosphoglucohydrolase, EC 3.2.1.122
   maltose-6-phosphate + H2O ⇌ ALPHA-D-GLUCOSE + 6-O-phosphonato-alpha-D-glucopyranose  (cytosol)
   Genes: elp:P12B_c3817

9. Alpha,Alpha-Trehalose-6-Phosphate Phosphoglucohydrolase, EC 3.2.1.122
   Trehalose 6-phosphate + H2O ⇌ ALPHA-D-GLUCOSE + 6-O-phosphonato-alpha-D-glucopyranose  (cytosol)
   Genes: elp:P12B_c3817

10. maltose glucohydrolase, EC 3.2.1.20
   Maltose + H2O ⇌ 2 ALPHA-D-GLUCOSE  (cytosol)
   Genes: dco:SAMEA4475696_1400

11. R06088, EC 3.2.1.20, 3.2.1.26, 3.2.1.48
   H2O + Sucrose ⇌ FRUCTOSE + ALPHA-D-GLUCOSE  (cytosol)
   Genes: dco:SAMEA4475696_1400

12. Maltose:phosphate 1-beta-D-glucosyltransferase, EC 2.4.1.8
   beta-D-Glucose 1-phosphate + ALPHA-D-GLUCOSE → Phosphate + Maltose  (cytosol)
   Genes: nsi:A6J88_00840

13. Hexokinase, EC 2.7.1.1, 2.7.1.4
   ATP + FRUCTOSE ⇌ ADP + H+ + 6-O-phosphonato-beta-D-fructofuranose  (cytosol)
   Genes: nsi:A6J88_12925

14. Sucrose:1,4-alpha-D-glucan 4-alpha-D-glucosyltransferase, EC 2.4.1.125, 2.4.1.4, 2.4.1.5
   D-Fructose → Sucrose  (cytosol)
   Genes: nsi:A6J88_08035

15. UDP glucuronic epimerase, EC 5.1.3.6
   UDPglucuronate ⇌ UDPgalacturonate  (cytosol)
   Genes: deo:CAY53_10930